Lactobacillus oligofermentans DSM 15707 = LMG 22743 (Tjmoutinho/Lactobacillus): Pyruvate metabolism
Organism: Paucilactobacillus oligofermentans DSM 15707 = LMG 22743
6 reactions and 6 genes.
The model file names no subsystems; reactions are grouped by the subsystem or pathway that their identifiers have in BiGG, VMH, KEGG or MetaCyc, so a group may be only a fragment of its pathway.

1. (R)-Lactate:ferricytochrome-c 2-oxidoreductase, EC 1.1.2.4
   2 Cytochrome c3+ + D-Lactate ⇌ Pyruvate + 2 H+ + 2 Cytochrome c2+  (cytosol)
   Genes: 1423778_._4_._peg_._1540 or 1423778_._4_._peg_._924

2. (R)-Lactate:NAD+ oxidoreductase, EC 1.1.1.28
   NAD + D-Lactate ⇌ NADH + Pyruvate + H+  (cytosol)
   Genes: (1423778_._4_._peg_._1540 or 1423778_._4_._peg_._924) or (1423778_._4_._peg_._1540 or 1423778_._4_._peg_._924)

3. (S)-Lactate:ferricytochrome-c 2-oxidoreductase, EC 1.1.2.3
   2 Cytochrome c3+ + L-Lactate ⇌ Pyruvate + 2 H+ + 2 Cytochrome c2+  (cytosol)
   Genes: 1423778_._4_._peg_._43

4. oxaloacetate carboxy-lyase (pyruvate-forming), EC 1.1.1.38, 1.1.1.40, 4.1.1.112
   Oxaloacetate + H+ → CO2 + Pyruvate  (cytosol)
   Genes: 1423778_._4_._peg_._1720

5. diphosphate:acetate phosphotransferase, EC 2.7.2.12
   PPi + Acetate ⇌ Phosphate + Acetylphosphate  (cytosol)
   Genes: 1423778_._4_._peg_._1209

6. (S)-lactate acetaldehyde-lyase (formate-forming), EC 4.1.2.36
   L-Lactate ⇌ Formate + Acetaldehyde  (cytosol)
   Genes: 1423778_._4_._peg_._110